One subsystem of Path2Models BMID000000141852, a genome-scale metabolic model of Blattabacterium sp. (Cryptocercus punctulatus) str. Cpu: 10 reactions and 8 genes.
The model assigns no subsystems; reactions are grouped by the KEGG pathway of their KEGG reaction, so a group may be only a fragment of its pathway. Arrows are two-way because the pipeline did not curate directions.

reaction | equation | compartment | EC | gene rule | PMID
1-(5-phospho-D-ribosyl)-ATP:diphosphate phospho-alpha-D-ribosyl-transferase | ATP + 5-phosphoribosyl diphosphate <=> diphosphate(3-) + 1-(5-phospho-D-ribosyl)-ATP | intracellular | 2.4.2.17 | BLBCPU_403 | -
Phosphoribosyl-ATP pyrophosphohydrolase | H(+) + diphosphate(3-) + 1-(5-phosphoribosyl)-5'-AMP <=> 1-(5-phospho-D-ribosyl)-ATP + H2O | intracellular | 3.6.1.31 | BLBCPU_410 | -
5-Amino-2-oxopentanoate:2-oxoglutarate aminotransferase | 3-(imidazol-4-yl)-2-oxopropyl phosphate(2-) + L-glutamate <=> L-histidinol phosphate(1-) + 2-oxoglutarate | intracellular | 2.6.1.9 | BLBCPU_405 | -
L-Histidinol-phosphate phosphohydrolase | L-histidinol(1+) + phosphate <=> L-histidinol phosphate(1-) + H2O | intracellular | 3.1.3.15 | BLBCPU_406 | -
D-erythro-1-(Imidazol-4-yl)glycerol 3-phosphate hydro-lyase | 3-(imidazol-4-yl)-2-oxopropyl phosphate(2-) + H2O <=> D-erythro-1-(imidazol-4-yl)glycerol 3-phosphate(2-) | intracellular | 4.2.1.19 | BLBCPU_406 | -
R04558 | H(+) + D-erythro-1-(imidazol-4-yl)glycerol 3-phosphate(2-) + 5-amino-1-(5-phospho-D-ribosyl)imidazole-4-carboxamide(2-) + L-glutamate <=> 5-[(5-phospho-1-deoxy-D-ribulos-1-ylimino)methylamino]-1-(5-phospho-D-ribosyl)imidazole-4-carboxamide + L-glutamine zwitterion | intracellular | 2.4.2.-, 4.1.3.- | BLBCPU_409 or BLBCPU_407 | -
N-(5'-Phospho-D-ribosylformimino)-5-amino-1- (5''-phospho-D-ribosyl)-4-imidazolecarboxamide ketol-isomerase | 1-(5-phospho-D-ribosyl)-5-[(5-phospho-D-ribosylamino)methylideneamino]imidazole-4-carboxamide(4-) <=> 5-[(5-phospho-1-deoxy-D-ribulos-1-ylimino)methylamino]-1-(5-phospho-D-ribosyl)imidazole-4-carboxamide | intracellular | 5.3.1.16 | BLBCPU_408 | -
1-(5-phospho-D-ribosyl)-AMP 1,6-hydrolase | 1-(5-phospho-D-ribosyl)-5-[(5-phospho-D-ribosylamino)methylideneamino]imidazole-4-carboxamide(4-) <=> 1-(5-phosphoribosyl)-5'-AMP + H2O | intracellular | 3.5.4.19 | BLBCPU_410 | -
L-histidinal:NAD+ oxidoreductase | H2O + L-histidinal + NAD(+) <=> 2 H(+) + NADH(2-) + L-histidine zwitterion | intracellular | 1.1.1.23 | BLBCPU_404 | -
L-Histidinol:NAD+ oxidoreductase | H(+) + NADH(2-) + L-histidinal <=> L-histidinol(1+) + NAD(+) | intracellular | 1.1.1.23 | BLBCPU_404 | -

Subsystem: Histidine metabolism